SRR9205708.asm1 (Gibbons-Lab/2021_microbiome_course_data): Purine metabolism
Organism: an organism or community that the file does not name
11 reactions and 6 genes.
The model file names no subsystems; reactions are grouped by the subsystem or pathway that their identifiers have in BiGG, VMH, KEGG or MetaCyc, so a group may be only a fragment of its pathway.

- DGDP + H+ + Phosphoenolpyruvate → DGTP + Pyruvate in the cytosol. DGTP:pyruvate 2-O-phosphotransferase, cytosol (EC 2.7.1.40), encoded by k141_99_113.
- ATP + Reduced FMN → DATP + FMN C17H19N4O9P + H2O in the cytosol. ANTDR, encoded by k141_32_41.
- ADP + ATP + 4 H+ → P1,P3-Bis(5-adenosyl) triphosphate + Diphosphate in the cytosol. AP3S, encoded by k141_156_67.
- H2O + P1,P3-Bis(5-adenosyl) triphosphate → ADP + AMP + 5 H+ in the cytosol. TPHAP, no gene assigned.
- Allantoate + H2O ⇌ (-)-Ureidoglycolate + Urea in the cytosol. ATAH_1, no gene assigned.
- ATP + Deoxyguanosine → ADP + DGMP + H+ in the cytosol. Deoxyguanosine kinase (EC 2.7.1.113, 2.7.1.145, 2.7.1.74), encoded by k141_108_20.
- ATP + GTP + 6 H+ → AMP + PppGpp in the cytosol. GDPDPKE, encoded by k141_117_22.
- H2O + PppGpp → GTP + 7 H+ + Diphosphate in the cytosol. PPGPPDPE, encoded by k141_117_22.
- ATP + IDP ⇌ ADP + ITP in the cytosol. Nucleoside diphosphate kinase  ATPIDP (EC 2.7.4.6), encoded by k141_21_32.
- Reduced FMN + GTP → DGTP + FMN C17H19N4O9P + H2O in the cytosol. RNTR2_2, encoded by k141_32_41.
- DADP + H+ + Phosphoenolpyruvate → DATP + Pyruvate in the cytosol. DATP:pyruvate O2-phosphotransferase Purine metabolism EC:2.7.1.40, encoded by k141_99_113.